Gut microbiome atlas model msp_0344: Phenylalanine metabolism
Organism: [Anaerotruncus] sp. CAG:390 (metagenomic species pangenome msp_0344)
3 reactions.
The model file names no subsystems; reactions are grouped by the subsystem or pathway that their identifiers have in BiGG, VMH, KEGG or MetaCyc, so a group may be only a fragment of its pathway.

1. acetaldehyde:NAD+ oxidoreductase (CoA-acetylating) (rxn00171), EC 1.2.1.10
   NAD + CoA + Acetaldehyde -> NADH + Acetyl-CoA + H+  (cytosol)

2. Succinyl-CoA:acetyl-CoA C-acyltransferase (rxn00598), EC 2.3.1.16, 2.3.1.174
   CoA + 3-Oxoadipyl-CoA -> Acetyl-CoA + Succinyl-CoA  (cytosol)

3. Phenylpropanoate:NAD+ delta2-oxidoreductase (rxn01610), EC 1.3.1.31
   NADH + H+ + (E)-Cinnamate -> NAD + Phenylpropanoate  (cytosol)